AGORA2 Mycobacterium abscessus 3A 0731: Tyrosine metabolism
Organism: Mycobacterium abscessus 3A 0731
7 reactions and 14 genes.
Reactions are grouped by the subsystem they have in other AGORA2 strains.

1. 5 carboxy 2 oxohept 3 enedioate decarboxylation, EC 4.1.1.68
   5-Carboxy-2-oxohept-3-enedioate + H+ => 2-Hydroxyhepta-2-4-dienedioate + CO2  (cytoplasm)
   Genes: HJ74_RS09010
   MetaNetX MNXR85217

2. 2-hydroxyhepta-2,4-diene-1,7-dioate isomerase, EC 4.1.1.68
   2-Hydroxyhepta-2-4-dienedioate <=> 2-Oxohept-3-ene-1,7-dioate  (cytoplasm)
   Genes: HJ74_RS09010
   MetaNetX MNXR85184

3. Arogenate dehydrogenase (NAD+), EC 1.3.1.43
   L-Arogenate + NAD+ <=> CO2 + NADH + L-tyrosine  (cytoplasm)
   Genes: 1001718.3.199_22.peg
   MetaNetX MNXR7251

4. Arogenate dehydrogenase (NADP+), EC 1.3.1.78
   L-Arogenate + NADP+ <=> CO2 + NADPH + L-tyrosine  (cytoplasm)
   Genes: HJ74_RS24985
   MetaNetX MNXR8606

5. Tyrosine Transaminase, EC 2.6.1.1, 2.6.1.5, 2.6.1.57, 2.6.1.9
   2-Oxoglutarate + L-tyrosine <=> 3-(4-hydroxyphenyl)pyruvate + L-glutamate  (cytoplasm)
   Genes: 1001718.3.112_17.peg or 1001718.3.2108_17.peg or 1001718.3.2851_20.peg or 1001718.3.3629_21.peg or 1001718.3.3830_21.peg or 1001718.3.4638_21.peg or 1001718.3.636_21.peg or 1001718.3.669_21.peg or 1001718.3.89_21.peg
   KEGG R00734; MetaNetX MNXR105000

6. 4-Hydroxyphenylpyruvate:Oxygen Oxidoreductase, EC 1.13.11.27
   3-(4-hydroxyphenyl)pyruvate + O2 => CO2 + homogentisate  (cytoplasm)
   Genes: HJ74_RS22475
   Rhea 16192; KEGG R02521; MetaNetX MNXR94843

7. Tyramine:Oxygen Oxidoreductase (Deaminating) (Flavin-Containing) (Cytosol), EC 1.4.3.21, 1.4.3.4, 1.4.9.2, 1.4.99.4
   H2O + O2 + Tyramine => (4-hydroxyphenyl)acetaldehyde + Hydrogen peroxide + Ammonium  (cytoplasm)
   Genes: HJ74_RS04155
   KEGG R02382; MetaNetX MNXR104996

Genes: HJ74_RS22475, HJ74_RS09010, 1001718.3.199_22.peg, HJ74_RS24985, HJ74_RS04155, 1001718.3.112_17.peg, 1001718.3.2108_17.peg, 1001718.3.2851_20.peg, 1001718.3.3629_21.peg, 1001718.3.3830_21.peg, 1001718.3.4638_21.peg, 1001718.3.636_21.peg, 1001718.3.669_21.peg, 1001718.3.89_21.peg